One subsystem of AGORA 1.03 Eggerthella sp. 1_3_56FAA, a genome-scale metabolic model of Eggerthella sp. 1_3_56FAA: 15 reactions and 8 genes.

1. Meso-diaminopimelate D-dehydrogenase
   meso-2,6-Diaminoheptanedioate + H2O + NADP+ <=> H+ + L-2-Amino-6-oxopimelate + NADPH + Ammonium  (cytosol)
   Genes: 665943.3.peg.881

2. dihydropteroate synthase
   2-Amino-4-hydroxy-6-hydroxymethyl-7,8-dihydropteridine + 4-Aminobenzoate => Dihydropteroate + H2O  (cytosol)
   Genes: 665943.3.peg.1170

3. dihydrofolate synthase, EC 6.3.2.12, 6.3.2.17
   ATP + Dihydropteroate + L-glutamate(1-) => ADP + 7,8-Dihydrofolate + H+ + phosphate  (cytosol)
   Genes: 665943.3.peg.2361

4. dihydropteroate synthase, EC 2.5.1.15
   2-Amino-4-hydroxy-6-hydroxymethyl-7,8-dihydropteridine diphosphate + 4-Aminobenzoate => Dihydropteroate + Diphosphate  (cytosol)
   Genes: 665943.3.peg.1170

5. Formiminotetrahydrofolate Cyclodeaminase (Ec 4.3.1.4)
   5-Formiminotetrahydrofolate + 2 H+ <=> 5,10-Methenyltetrahydrofolate + Ammonium  (cytosol)
   Genes: 665943.3.peg.1135

6. Methenyltetrahydrofolate Cyclohydrolase, EC 1.5.1.15, 3.5.4.9
   H2O + 5,10-Methenyltetrahydrofolate <=> 10-Formyltetrahydrofolate + H+  (cytosol)
   Genes: 665943.3.peg.1134 and 665943.3.peg.1137

7. Folylpolyglutamate Synthetase (10Fthf)
   10-Formyltetrahydrofolate + ATP + 4 L-glutamate(1-) => 10-formyltetrahydrofolate-[Glu](5) + ADP + 3 H2O + H+ + phosphate  (cytosol)
   Genes: 665943.3.peg.2361

8. Methylenetetrahydrofolate Dehydrogenase (NADP), EC 1.5.1.5
   5,10-Methylenetetrahydrofolate + NADP+ <=> 5,10-Methenyltetrahydrofolate + NADPH  (cytosol)
   Genes: 665943.3.peg.1134

9. TetrahydrofolateL-glutamate gamma-ligase (ADP-forming), EC 6.3.2.17
   ATP + L-glutamate(1-) + 5,6,7,8-Tetrahydrofolate => ADP + H+ + phosphate + Tetrahydrofolyl-[Glu](2)  (cytosol)
   Genes: 665943.3.peg.2361

10. 5-Formethyltetrahydrofolate Cyclo-Ligase, EC 6.3.3.2
   5-formyltetrahydrofolate(2-) + ATP => ADP + 5,10-Methenyltetrahydrofolate + phosphate  (cytosol)
   Genes: 665943.3.peg.1380

11. GTP 7, 8-8, 9-Dihydrolase, EC 3.5.4.16
   GTP + H2O => Formamidopyrimidine nucleoside triphosphate  (cytosol)
   Genes: 665943.3.peg.1437

12. Formamidopyrimidine Nucleoside Triphosphate 7, 8-8, 9-Dihydrolase, EC 3.5.4.16
   Formamidopyrimidine nucleoside triphosphate + H2O => 2,5-Diaminopyrimidine nucleoside triphosphate + Formate + H+  (cytosol)
   Genes: 665943.3.peg.1437

13. GTP 7, 8-8, 9-Dihydrolase, EC 3.5.4.16
   2,5-Diaminopyrimidine nucleoside triphosphate => 2,5-Diamino-6-(5-triphosphoryl-3,4-trihydroxy-2-oxopentyl)- amino-4-oxopyrimidine  (cytosol)
   Genes: 665943.3.peg.1437

14. Formate-Tetrahydrofolate Ligase
   ATP + Formate + 5,6,7,8-Tetrahydrofolate => 10-Formyltetrahydrofolate + ADP + phosphate  (cytosol)
   Genes: 665943.3.peg.1137

15. 2-Amino-4-Hydroxy-6- (Erythro-1, 2, 3-Trihydroxypropyl) Dihydropteridine Triphosphate 7, 8-8, 9-Dihydrolase, EC 3.5.4.16
   7,8-dihydroneopterin 3-triphosphate(4-) + H2O => 2,5-Diamino-6-(5-triphosphoryl-3,4-trihydroxy-2-oxopentyl)- amino-4-oxopyrimidine  (cytosol)
   Genes: 665943.3.peg.1437

Genes: 665943.3.peg.881, 665943.3.peg.2361, 665943.3.peg.1170, 665943.3.peg.1135, 665943.3.peg.1380, 665943.3.peg.1137, 665943.3.peg.1134, 665943.3.peg.1437

Subsystem: Folate metabolism